De Novo Triacylglycerol Biosynthesis TG(15:0/16:0/18:2(9Z,12Z)) (SMP0064776, PW065786)

Organism: Mus musculus
Category: Metabolic
Propagated by homology from PW017864

Description
A triglyceride (TG, triacylglycerol, TAG, or triacylglyceride) is an ester derived from glycerol and three fatty acids. Triglycerides are the main constituents of body fat in humans and other animals, as well as vegetable fat. They are also present in the blood to enable the bidirectional transference of adipose fat and blood glucose from the liver, and are a major component of human skin oils (Wikipedia). De novo biosynthesis of triglycerides is also known as the phosphatidic acid pathway, and it is mainly associated with the liver and adipose tissue. All membrane-localized enzymes are coloured dark green in the image. First, dihydroxyacetone phosphate (or glycerone phosphate) from glycolysis is used by the cytosolic enzyme glycerol-3-phosphate dehydrogenase [NAD(+)] to synthesize sn-glycerol 3-phosphate. Second, the mitochondrial outer membrane enzyme glycerol-3-phosphate acyltransferase esterifies an acyl-group to the sn-1 position of sn-glycerol 3-phosphate to form 1-acyl-sn-glycerol 3-phosphate (lysophosphatidic acid or LPA). The next three steps are localized to the endoplasmic reticulum membrane. The enzyme 1-acyl-sn-glycerol-3-phosphate acyltransferase converts LPA into phosphatidic acid (1,2-diacyl-sn-glycerol 3-phosphate) by esterifying an acyl-group to the sn-2 position of the glycerol backbone. Next, magnesium-dependent phosphatidate phosphatase catalyzes the conversion of phosphatidic acid into diacylglycerol. Last, the enzyme diacylglycerol O-acyltransferase synthesizes triacylglycerol from diacylglycerol and a fatty acyl-CoA.

Reactions and transport
1. NADH + Dihydroxyacetone phosphate + Hydrogen Ion => NAD + Glycerol 3-phosphate; catalyst: Glycerol-3-phosphate dehydrogenase [NAD(+)], cytoplasmic (Gpd1)
2. Pentadecanoyl-CoA + Glycerol 3-phosphate => Coenzyme A + LPA(15:0/0:0); catalyst: Glycerol-3-phosphate acyltransferase 1, mitochondrial (Gpam)
3. Transport: LPA(15:0/0:0) [Mitochondrial Outer Membrane] => LPA(15:0/0:0) [Endoplasmic Reticulum Membrane]
4. Palmityl-CoA + LPA(15:0/0:0) => Coenzyme A + PA(15:0/16:0); catalyst: 1-acyl-sn-glycerol-3-phosphate acyltransferase beta (Agpat2)
5. Water + PA(15:0/16:0) => DG(15:0/16:0/0:0) + Phosphate; catalyst: Phosphatidate phosphatase LPIN1 (Lpin1)
6. Linoleoyl-CoA + DG(15:0/16:0/0:0) => Coenzyme A + TG(15:0/16:0/18:2(9Z,12Z)); catalyst: Diacylglycerol O-acyltransferase 1 (Dgat1)

Linked pathways
Glycolysis via Dihydroxyacetone phosphate

Proteins
Diacylglycerol O-acyltransferase 1 (Dgat1, Q9Z2A7); Glycerol-3-phosphate acyltransferase 1, mitochondrial (Gpam, Q61586); Phosphatidate phosphatase LPIN1 (Lpin1, Q91ZP3); 1-acyl-sn-glycerol-3-phosphate acyltransferase beta (Agpat2, Q8K3K7); Glycerol-3-phosphate dehydrogenase [NAD(+)], cytoplasmic (Gpd1, P13707)

Metabolites
Coenzyme A; DG(15:0/16:0/0:0); Dihydroxyacetone phosphate; Glycerol 3-phosphate; Hydrogen Ion; LPA(15:0/0:0); Linoleoyl-CoA; NAD; NADH; PA(15:0/16:0); Palmityl-CoA; Pentadecanoyl-CoA; Phosphate; TG(15:0/16:0/18:2(9Z,12Z)); Water

References
PMID 8944226